Pathway: Biosynthesis of unsaturated fatty acids - Salmonella enterica subsp. enterica serovar Typhimurium DT104
KEGG pathway send01040
Organism: Salmonella enterica subsp. enterica serovar Typhimurium DT104 (Prokaryotes > Bacteria > Enterobacteria > Salmonella)
Projected from a reference pathway through KEGG orthologs, so not all of it need apply to this organism.
Class: Metabolism > Lipid metabolism

Reactions:
* Palmitoyl-CoA => Hexadecanoic acid. Palmitoyl-CoA + H2O <=> CoA + Hexadecanoic acid (R01274, EC 3.1.2.2, 3.1.2.20, 3.1.2.-). Catalysed by acyl-CoA thioesterase I: tesA (DT104_05491); acyl-CoA thioesterase II: tesB (DT104_05091); acyl-CoA thioesterase: yciA (DT104_17061).
